Glucosinolate biosynthesis in Moraxella catarrhalis BBH18
Subsystem of 1236608.7 (emmamglass/PATHGENN), a genome-scale metabolic model of Moraxella catarrhalis BBH18. It holds 6 reactions and 1 gene.
The model file names no subsystems; reactions are grouped by the subsystem or pathway that their identifiers have in BiGG, VMH, KEGG or MetaCyc, so a group may be only a fragment of its pathway.
The model names genes by KEGG entries, such as mct:MCR_1025. These are probably homologs, not this organism's own genes.

reaction | equation | compartment | EC | gene rule | PMID
2-(2'-methylthio)ethylmalate hydroxymutase | 2-(2'-Methylthio)ethylmalate ⇌ 3-(2'-Methylthio)ethylmalate | cytosol | 5.4.4.- | mct:MCR_1025 | -
2-(3'-methylthio)heptylmalate hydroxymutase | 2-(7'-Methylthio)heptylmalate ⇌ 3-(7'-Methylthio)heptylmalate | cytosol | 5.4.4.- | mct:MCR_1025 | -
2-(3'-methylthio)butylmalate hydroxymutase | 2-(4'-Methylthio)butylmalate ⇌ 3-(4'-Methylthio)butylmalate | cytosol | 5.4.4.- | mct:MCR_1025 | -
2-(3'-methylthio)pentylmalate hydroxymutase | 2-(5'-Methylthio)pentylmalate ⇌ 3-(5'-Methylthio)pentylmalate | cytosol | 5.4.4.- | mct:MCR_1025 | -
2-(3'-methylthio)hexylmalate hydroxymutase | 2-(6'-Methylthio)hexylmalate ⇌ 3-(6'-Methylthio)hexylmalate | cytosol | 5.4.4.- | mct:MCR_1025 | -
2-(3'-methylthio)propylmalate hydroxymutase | 2-(3'-Methylthio)propylmalate ⇌ 3-(3'-Methylthio)propylmalate | cytosol | 5.4.4.- | mct:MCR_1025 | -